One subsystem of iUsti_purged (iAMB-RWTH-Aachen/Ustilago_maydis-GEM), a genome-scale metabolic model of an organism or community that the file does not name: 4 reactions.
The model file names no subsystems; reactions are grouped by the subsystem or pathway that their identifiers have in BiGG, VMH, KEGG or MetaCyc, so a group may be only a fragment of its pathway.

- 2 CoA + 2 H2O + 2 NAD+ + 2 oxygen + oleoyl-CoA => 5-cis-tetradecenoyl-CoA + 2 acetyl-CoA + 2 hydrogen peroxide + 2 H+ + 2 NADH in the cytoplasm. RXN-14575, no gene assigned.
- 5-cis-tetradecenoyl-CoA + oxygen => 2-trans,5-cis-tetradecadienoyl-CoA + hydrogen peroxide in the cytoplasm. RXN-14576, no gene assigned.
- 2-trans,5-cis-tetradecadienoyl-CoA + CoA + H2O + H+ + NAD+ + oxygen => 3-cis-dodecenoyl-CoA + acetyl-CoA + hydrogen peroxide + NADH in the cytoplasm. RXN-14577, no gene assigned.
- 3-cis-dodecenoyl-CoA => 2-trans-dodecenoyl-CoA in the cytoplasm. 3-cis-Dodecenoyl-CoA delta3-cis-delta2-trans-isomerase, no gene assigned.

Subsystem: oleate beta-oxidation (isomerase-dependent, yeast)